KBase model GCF_000447675.1: Folate biosynthesis
Organism: Treponema pedis str. T A4
6 reactions and 3 genes.
The model file names no subsystems; reactions are grouped by the subsystem or pathway that their identifiers have in BiGG, VMH, KEGG or MetaCyc, so a group may be only a fragment of its pathway.

1. 2-amino-4-hydroxy-6-hydroxymethyl-7,8-dihydropteridine-diphosphate:4-aminobenzoate 2-amino-4-hydroxydihydropteridine-6-methenyltransferase, EC 2.5.1.15
   ABEE + 2-Amino-4-hydroxy-6-hydroxymethyl-7-8-dihydropteridinediphosphate -> PPi + H+ + Dihydropteroate  (cytosol)
   Genes: folP

2. 2-amino-4-hydroxy-6-hydroxymethyl-7,8-dihydropteridine:4-aminobenzoate 2-amino-4-hydroxydihydropteridine-6-methenyltransferase, EC 2.5.1.15
   ABEE + 6-hydroxymethyl dihydropterin <-> H2O + Dihydropteroate  (cytosol)
   Genes: folP

3. 7,8-dihydropteroate:L-glutamate ligase (ADP-forming), EC 6.3.2.12, 6.3.2.17
   ATP + L-Glutamate + Dihydropteroate -> ADP + Phosphate + H+ + Dihydrofolate  (cytosol)
   Genes: TPE_RS07720 and folK

4. Tetrahydrofolate:L-glutamate gamma-ligase (ADP-forming), EC 6.3.2.17
   ATP + L-Glutamate + Tetrahydrofolate -> ADP + Phosphate + H+ + THF-L-glutamate  (cytosol)
   Genes: TPE_RS07720 and folK

5. 2-Amino-4-hydroxy-6-(erythro-1,2,3-trihydroxypropyl) dihydropteridine triphosphate phosphohydrolase (alkaline optimum), EC 3.1.3.1
   3 H2O + 7,8-Dihydroneopterin 3'-triphosphate -> 3 Phosphate + 3 H+ + Dihydroneopterin  (cytosol)

6. 2-amino-4-hydroxy-6-(D-erythro-1,2,3-trihydroxypropyl)-7,8-dihydropteridine glycolaldehyde-lyase, EC 4.1.2.25
   Dihydroneopterin -> Glycolaldehyde + 6-hydroxymethyl dihydropterin  (cytosol)

Genes: folP, TPE_RS07720, folK